One subsystem of SRR9206067.asm1 (Gibbons-Lab/2021_microbiome_course_data), a genome-scale metabolic model of an organism or community that the file does not name: 8 reactions and 13 genes.
The model file names no subsystems; reactions are grouped by the subsystem or pathway that their identifiers have in BiGG, VMH, KEGG or MetaCyc, so a group may be only a fragment of its pathway.

- Aminoacetone + H2O + O2 => Hydrogen peroxide + Methylglyoxal + Ammonium in the cytosol. Aminoacetone:oxygen oxidoreductase(deaminating)(flavin-containing) (EC 1.4.3.21, 1.4.3.4, 1.4.3.6), no gene assigned.
- H+ + Methylglyoxal + Nicotinamide adenine dinucleotide phosphate - reduced => Acetol cytosol + Nicotinamide adenine dinucleotide phosphate in the cytosol. Aldose reductase (methylglyoxal) (EC 1.1.1.-), encoded by k141_10_55 or k141_22_140 or k141_35_33 or k141_36_16 or k141_36_21 or k141_57_294 or k141_57_314 or k141_57_316.
- H+ + Methylglyoxal + Nicotinamide adenine dinucleotide - reduced => D-Lactaldehyde + Nicotinamide adenine dinucleotide in the cytosol. D-Lactaldehyde:NAD+ 1-oxidoreductase (EC 1.1.1.78, 1.1.1.79), encoded by k141_22_140 or k141_57_314.
- H+ + D-Lactaldehyde + Nicotinamide adenine dinucleotide - reduced <=> (R)-Propane-1,2-diol + Nicotinamide adenine dinucleotide in the cytosol. Lacaldehyde reductase (R-propane-1,2-diol forming) (EC 1.1.1.77), encoded by k141_22_140 or k141_37_378 or k141_57_314.
- H+ + Methylglyoxal + Nicotinamide adenine dinucleotide phosphate - reduced => L-Lactaldehyde + Nicotinamide adenine dinucleotide phosphate in the cytosol. L-Lactaldehyde:NADP+ 1-oxidoreductase (EC 1.1.1.283, 1.2.1.49), encoded by k141_36_21.
- Reduced glutathione + Methylglyoxal => (R)-S-Lactoylglutathione in the cytosol. Lactoylglutathione lyase (EC 4.4.1.5), encoded by k141_20_28.
- H2O + (R)-S-Lactoylglutathione => Reduced glutathione + H+ + D-Lactate in the cytosol. Hydroxyacylglutathione hydrolase (EC 3.1.2.6), encoded by k141_36_22 or k141_57_395.
- Dihydroxyacetone phosphate => Methylglyoxal + Phosphate in the cytosol. Methylglyoxal synthase (EC 4.2.3.3), encoded by k141_54_366 (can also be spontaneous).

Subsystem: Methylglyoxal Metabolism